blankName (saracardoso/Metabolic_Models): Nucleotide metabolism
Organism: Homo sapiens
118 reactions and 159 genes.

1. MAR03965, EC 3.6.1.23
   dUDP + H2O => dUMP + H+ + Pi  (cytosol)
   Genes: DUT

2. MAR03968, EC 2.7.4.9
   ADP + dUDP <=> ATP + dUMP  (cytosol)
   Genes: DTYMK

3. MAR03966, EC 3.6.1.19
   ATP + H2O => AMP + H+ + PPi  (mitochondria)
   Genes: ITPA

4. MAR03967, EC 2.7.4.14
   CDP + GDP <=> CMP + GTP  (cytosol)
   Genes: CMPK1

5. MAR03999, EC 3.6.1.5
   ADP + H2O => AMP + H+ + Pi  (extracellular)
   Genes: ENTPD1 or ENTPD3 or ENTPD8
   Evidence: PMID 11278936 Closed in the default model.

6. MAR04024, EC 2.7.4.14, 2.7.4.25
   ADP + CDP <=> ATP + CMP  (cytosol)
   Genes: CMPK1
   Evidence: PMID 10462544, 11912132, 132087, 7581800, 8867780

7. MAR04026, EC 2.7.4.14
   ADP + CDP <=> ATP + CMP  (mitochondria)
   Genes: CMPK2
   Evidence: PMID 10462544, 11912132, 132087, 7581800, 8867780

8. MAR04054, EC 2.7.1.21
   ATP + thymidine => ADP + dTMP + H+  (cytosol)
   Genes: TK1
   Evidence: PMID 1063125, 14519855, 3457791

9. MAR04061, EC 3.6.1.39, 3.6.1.5
   H2O + UTP => H+ + Pi + UDP  (extracellular)
   Genes: ENTPD1 or ENTPD3 or ENTPD8
   Evidence: PMID 15652174, 16752921, 17095758

10. MAR04083
   adenosine + ATP => ADP + AMP + H+  (mitochondria)
   Genes: ADK or DCK

11. MAR04136, EC 3.6.5.1, 3.6.5.2, 3.6.5.3, 3.6.5.4, 3.6.5.5, 3.6.5.6
   GTP + H2O => GDP + H+ + Pi  (extracellular)
   Genes: ENTPD2 or DNM2 or DNM1L or EEF1A2 or DNM1 or ENTPD1 or EFL1 or EEF1A1 or GFM2 or EEF2 or ENTPD3 or GFM1 or CANT1 or TUFM or ENTPD5 or ENTPD8 or ENTPD4 or ENTPD6 or DNM3
   Evidence: PMID 15652174, 16752921, 17095758

12. MAR04180, EC 2.7.1.48
   ATP + cytidine => ADP + CMP + H+  (cytosol)
   Genes: UCK1 or UCK2 or UCKL1
   Evidence: PMID 132087, 64250

13. MAR04185, EC 2.7.7.4
   ATP + H+ + sulfate => adenylyl sulfate + PPi  (cytosol)
   Genes: PAPSS1 or PAPSS2
   Evidence: PMID 10679223 Closed in the default model.

14. MAR04186, EC 2.7.1.25
   adenylyl sulfate + ATP => ADP + H+ + PAPS  (cytosol)
   Genes: PAPSS1 or PAPSS2
   Evidence: PMID 10679223, 11931637 Closed in the default model.

15. MAR04342, EC 3.6.1.5, 3.6.1.6
   H2O + IDP => H+ + IMP + Pi  (extracellular)
   Genes: ENTPD2 or ENTPD1 or ENTPD3 or CANT1 or ENTPD5 or ENTPD8 or ENTPD4 or ENTPD6
   Evidence: PMID 15652174, 16752921, 17095758 Closed in the default model.

16. MAR04344, EC 1.3.1.1
   5,6-Dihydrouracil + NAD+ <=> H+ + NADH + uracil  (cytosol)
   Evidence: PMID 1260500

17. MAR04680, EC 2.4.2.3
   2-deoxy-D-ribose-1-phosphate + uracil <=> deoxyuridine + Pi  (cytosol)
   Genes: UPP2 or UPP1
   Evidence: PMID 14038100, 14156740, 6198074, 7838140

18. MAR04641, EC 2.7.1.21
   ATP + deoxyuridine => ADP + dUMP + H+  (cytosol)
   Genes: TK1
   Evidence: PMID 1063125, 16630572, 3457791

19. MAR04483, EC 2.7.1.21
   ATP + thymidine => ADP + dTMP + H+  (mitochondria)
   Genes: TK2
   Evidence: PMID 1063125, 14519855, 3457791

20. MAR04516, EC 3.6.1.12
   dCDP + H2O => dCMP + H+ + Pi  (cytosol)
   Genes: DCTPP1
   Evidence: PMID 6121703

21. MAR04507, EC 3.5.4.12
   dCMP + H2O => dUMP + NH3  (cytosol)
   Genes: DCTD
   Evidence: PMID 8448179

22. MAR08450, EC 2.7.4.14
   dCDP + dGDP <=> dCMP + dGTP  (cytosol)
   Genes: CMPK1

23. MAR08452, EC 2.7.4.14
   2 dCDP <=> dCMP + dCTP  (cytosol)
   Genes: CMPK1

24. MAR08454, EC 2.7.4.14
   dADP + dCDP <=> dATP + dCMP  (cytosol)
   Genes: CMPK1

25. MAR07160, EC 2.7.7.7
   0.3 dATP + 0.2 dCTP + 0.2 dGTP + 0.3 dTTP => DNA + PPi  (cytosol)
   Genes: (POLE4 and POLE3) or (POLD1 and POLD3 and POLD2 and POLD4) or (POLA2 and POLA1) or (POLA2 and POLD1 and POLD3 and POLE2 and POLA1 and POLD2 and POLE4 and POLE3 and POLD4 and POLE) or REV3L or POLQ or POLB or POLI or RFC5 or TENT4A or POLK or POLM or POLN or MYBBP1A or POLG or POLL or POLH or POLG2

26. MAR07163, EC 3.1.11.2
   DNA + H2O => 0.3 dAMP + 0.2 dCMP + 0.2 dGMP + 0.3 dTMP + H+  (cytosol)
   Genes: (RAD1 and RAD9A) or ATRIP or TREX2 or TREX1 Closed in the default model.

27. MAR07802, EC 2.7.4.3
   2 dADP <=> dAMP + dATP  (cytosol)
   Genes: AK5

28. MAR07869, EC 2.7.4.14
   dADP + UDP <=> dATP + UMP  (cytosol)
   Genes: CMPK1

29. MAR08469, EC 2.7.4.14
   CDP + dADP <=> CMP + dATP  (cytosol)
   Genes: CMPK1

30. MAR07863, EC 2.7.4.14
   CDP + UDP <=> CTP + UMP  (cytosol)
   Genes: CMPK1

31. MAR07161, EC 2.7.7.6, 2.7.7.19, 2.7.7.52
   0.18 ATP + 0.3 CTP + 0.34 GTP + 0.18 UTP => PPi + RNA  (cytosol)
   Genes: (POLR3G or POLR3GL) and (PAPOLA or PAPOLG or TENT2 or PAPOLB) and (TUT7 or TUT4 or TUT1) and POLR2J and POLR3B and POLR2B and POLR3E and POLR1H and POLR1A and POLR2E and POLRMT and POLR2F and POLR3H and POLR2C and POLR2I and MTPAP and POLR1B and POLR3F and POLR1E and POLR2D and POLR2K and POLR3A and POLR3K and POLR2H and POLR2G and POLR3D and POLR1C and POLR2L and POLR2A and POLR3C and POLR1D Closed in the default model.

32. MAR07164, EC 3.1.11.2
   H2O + RNA => 0.18 AMP + 0.3 CMP + 0.34 GMP + H+ + 0.18 UMP  (cytosol)
   Genes: (RAD1 and RAD9A) or ATRIP or TREX2 or TREX1 Closed in the default model.

33. MAR07865, EC 2.7.4.14
   2 UDP <=> UMP + UTP  (cytosol)
   Genes: CMPK1

34. MAR07867, EC 2.7.4.14
   GDP + UDP <=> GTP + UMP  (cytosol)
   Genes: CMPK1

35. MAR07871, EC 2.7.4.14
   dCDP + UDP <=> dCTP + UMP  (cytosol)
   Genes: CMPK1

36. MAR08471, EC 2.7.4.14
   CDP + dCDP <=> CMP + dCTP  (cytosol)
   Genes: CMPK1

37. MAR07873, EC 2.7.4.14
   dGDP + UDP <=> dGTP + UMP  (cytosol)
   Genes: CMPK1

38. MAR08448, EC 2.7.4.14
   CDP + dGDP <=> CMP + dGTP  (cytosol)
   Genes: CMPK1

39. MAR08456, EC 2.7.4.14
   dCDP + UDP <=> dCMP + UTP  (cytosol)
   Genes: CMPK1

40. MAR08463, EC 2.7.4.14
   CDP + dCDP <=> CTP + dCMP  (cytosol)
   Genes: CMPK1

41. MAR08465, EC 2.7.4.14
   2 CDP <=> CMP + CTP  (cytosol)
   Genes: CMPK1

42. MAR08467, EC 2.7.4.14
   CDP + UDP <=> CMP + UTP  (cytosol)
   Genes: CMPK1

43. MAR04601, EC 2.7.1.113
   ATP + deoxyguanosine => ADP + dGMP + H+  (mitochondria)
   Genes: DGUOK
   Evidence: PMID 15748706

44. MAR08481
   dADP + dGDP <=> dATP + dGMP  (mitochondria)

45. MAR04633, EC 2.7.1.76
   ATP + deoxyadenosine => ADP + dAMP + H+  (cytosol)
   Genes: ADA
   Evidence: PMID 11812127, 202960

46. MAR04806, EC 2.1.2.2
   10-formyl-THF + GAR => H+ + N-formyl-GAR + THF  (cytosol)
   Genes: GART
   Evidence: PMID 11381136, 4084560, 9265631

47. MAR05394, EC 3.5.4.15
   guanosine + H2O => NH3 + xanthosine  (cytosol)
   Evidence: PMID 10348987, 14725335 Closed in the default model.

48. MAR07162, EC 2.7.7.8
   0.18 ADP + 0.3 CDP + 0.34 GDP + 0.18 UDP => Pi + RNA  (cytosol)
   Genes: (POLR3G or POLR3GL) and (PAPOLA or PAPOLG or TENT2 or PAPOLB) and (TUT7 or TUT4 or TUT1) and POLR2J and POLR3B and POLR2B and POLR3E and POLR1H and POLR1A and POLR2E and POLRMT and POLR2F and POLR3H and POLR2C and POLR2I and MTPAP and POLR1B and POLR3F and POLR1E and POLR2D and POLR2K and POLR3A and POLR3K and POLR2H and POLR2G and POLR3D and POLR1C and POLR2L and POLR2A and POLR3C and POLR1D

49. MAR07713, EC 3.1.3.5
   AMP + H2O => adenosine + Pi  (lysosome)
   Genes: NT5C2 or NT5C1A or NT5C3A or NT5C or NT5E or NT5C3B or NT5C1B or NT5M or NT5C1B-RDH14

50. MAR07716, EC 3.1.3.5
   H2O + UMP => Pi + uridine  (lysosome)
   Genes: NT5C2 or NT5C1A or NT5C3A or NT5C or NT5E or NT5C3B or NT5C1B or NT5M or NT5C1B-RDH14

51. MAR07721, EC 3.1.3.5
   CMP + H2O => cytidine + Pi  (lysosome)
   Genes: NT5C2 or NT5C1A or NT5C3A or NT5C or NT5E or NT5C3B or NT5C1B or NT5M or NT5C1B-RDH14

52. MAR07725, EC 3.1.3.-
   dTMP + H2O => Pi + thymidine  (lysosome)
   Genes: NT5C2 or NT5C1A or NT5C3A or NT5C or NT5E or NT5C3B or NT5C1B or NT5M or NT5C1B-RDH14

53. MAR07728, EC 3.1.3.5
   GMP + H2O => guanosine + Pi  (lysosome)
   Genes: NT5C2 or NT5C1A or NT5C3A or NT5C or NT5E or NT5C3B or NT5C1B or NT5M or NT5C1B-RDH14

54. MAR07800, EC 2.7.4.3
   ADP + GDP => AMP + GTP  (cytosol)
   Genes: AK5 Closed in the default model.

55. MAR07801, EC 2.7.4.10
   ADP + GDP <=> AMP + GTP  (mitochondria)
   Genes: AK3

56. MAR07866, EC 2.7.4.14
   2 UDP <=> UMP + UTP  (nucleus)
   Genes: CMPK1

57. MAR07864, EC 2.7.4.14
   CDP + UDP <=> CTP + UMP  (nucleus)
   Genes: CMPK1

58. MAR07885, EC 2.7.4.6
   ADP + CTP => ATP + CDP  (nucleus)
   Genes: NME1-NME2 or NME1 or NME2 Closed in the default model.

59. MAR08449, EC 2.7.4.14
   CDP + dGDP <=> CMP + dGTP  (nucleus)
   Genes: CMPK1

60. MAR07874, EC 2.7.4.14
   dGDP + UDP <=> dGTP + UMP  (nucleus)
   Genes: CMPK1

61. MAR07888, EC 2.7.4.6
   ADP + dGTP => ATP + dGDP  (nucleus)
   Genes: NME1-NME2 or NME1 or NME2 Closed in the default model.

62. MAR08451, EC 2.7.4.14
   dCDP + dGDP <=> dCMP + dGTP  (nucleus)
   Genes: CMPK1

63. MAR08453, EC 2.7.4.14
   2 dCDP <=> dCMP + dCTP  (nucleus)
   Genes: CMPK1

64. MAR08455, EC 2.7.4.14
   dADP + dCDP <=> dATP + dCMP  (nucleus)
   Genes: CMPK1

65. MAR07870, EC 2.7.4.14
   dADP + UDP <=> dATP + UMP  (nucleus)
   Genes: CMPK1

66. MAR07892, EC 2.7.4.6
   ADP + dATP => ATP + dADP  (nucleus)
   Genes: NME1-NME2 or NME1 or NME2 Closed in the default model.

67. MAR08470, EC 2.7.4.14
   CDP + dADP <=> CMP + dATP  (nucleus)
   Genes: CMPK1

68. MAR07868, EC 2.7.4.14
   GDP + UDP <=> GTP + UMP  (nucleus)
   Genes: CMPK1

69. MAR07872, EC 2.7.4.14
   dCDP + UDP <=> dCTP + UMP  (nucleus)
   Genes: CMPK1

70. MAR07891, EC 2.7.4.6
   ADP + dCTP => ATP + dCDP  (nucleus)
   Genes: NME1-NME2 or NME1 or NME2 Closed in the default model.

71. MAR08457, EC 2.7.4.14
   dCDP + UDP <=> dCMP + UTP  (nucleus)
   Genes: CMPK1

72. MAR08459, EC 2.7.4.14
   ADP + dCDP <=> ATP + dCMP  (nucleus)
   Genes: CMPK1

73. MAR08460, EC 2.7.4.14
   CDP + dCDP <=> CTP + dCMP  (nucleus)
   Genes: CMPK1

74. MAR08466, EC 2.7.4.14
   2 CDP <=> CMP + CTP  (nucleus)
   Genes: CMPK1

75. MAR08462, EC 2.7.4.14
   dCDP + GDP <=> dCMP + GTP  (nucleus)
   Genes: CMPK1

76. MAR08478, EC 2.7.1.74
   ADP + dCMP + H+ <=> ATP + deoxycytidine  (nucleus)
   Genes: DCK

77. MAR08479, EC 2.7.1.74
   dCMP + H+ + UDP <=> deoxycytidine + UTP  (nucleus)
   Genes: DCK

78. MAR08480, EC 3.5.4.5
   deoxycytidine + H2O => deoxyuridine + NH3  (nucleus)
   Genes: AICDA Closed in the default model.

79. MAR07884, EC 2.7.4.6
   ADP + UTP => ATP + UDP  (nucleus)
   Genes: NME1-NME2 or NME1 or NME2 Closed in the default model.

80. MAR08468, EC 2.7.4.14
   CDP + UDP <=> CMP + UTP  (nucleus)
   Genes: CMPK1

81. MAR08472, EC 2.7.4.14
   CDP + dCDP <=> CMP + dCTP  (nucleus)
   Genes: CMPK1

82. MAR07876, EC 2.7.4.14
   ADP + UDP <=> ATP + UMP  (nucleus)
   Genes: CMPK1

83. MAR08458, EC 2.7.4.14
   ADP + CDP <=> ATP + CMP  (nucleus)
   Genes: CMPK1

84. MAR08464, EC 2.7.4.14
   CDP + GDP <=> CMP + GTP  (nucleus)
   Genes: CMPK1

85. MAR07875, EC 2.7.4.14
   ADP + UDP <=> ATP + UMP  (mitochondria)
   Genes: CMPK2

86. MAR07717
   H2O + UMP => Pi + uridine  (mitochondria)
   Genes: NT5C2 or NT5C1A or NT5C3A or NT5C or NT5E or NT5C3B or NT5C1B or NT5M or NT5C1B-RDH14

87. MAR07878, EC 2.7.4.6
   ADP + dITP => ATP + dIDP  (cytosol)
   Genes: NME1-NME2 or NME3 or NME4 or NME5 or NME7 or NME6 or NME1 or NME2 Closed in the default model.

88. MAR07879, EC 3.6.1.19
   dITP + H2O => dIMP + H+ + PPi  (cytosol)
   Genes: ITPA

89. MAR07880, EC 3.1.3.-
   dIMP + H2O => deoxyinosine + Pi  (cytosol)
   Genes: NT5C

90. MAR07881, EC 2.7.4.6
   ADP + dITP => ATP + dIDP  (nucleus)
   Genes: NME1-NME2 or NME1 or NME2 Closed in the default model.

91. MAR07882, EC 2.7.4.6
   ADP + GTP => ATP + GDP  (nucleus)
   Genes: NME1-NME2 or NME1 or NME2 Closed in the default model.

92. MAR07883, EC 2.7.4.6
   ADP + UTP <=> ATP + UDP  (mitochondria)
   Genes: NME1-NME2 or NME3 or NME4 or NME5 or NME7 or AK9 or NME6 or NME1 or NME2

93. MAR07886, EC 2.7.4.6
   ADP + dTTP => ATP + dTDP  (mitochondria)
   Genes: NME1-NME2 or NME3 or NME4 or NME5 or NME7 or AK9 or NME6 or NME1 or NME2 Closed in the default model.

94. MAR07887, EC 2.7.4.6
   ADP + dTTP => ATP + dTDP  (nucleus)
   Genes: NME1-NME2 or NME1 or NME2 Closed in the default model.

95. MAR07889, EC 2.7.4.6
   ADP + dUTP <=> ATP + dUDP  (nucleus)
   Genes: NME1-NME2 or NME1 or NME2

96. MAR07890, EC 2.7.4.6
   ADP + dCTP => ATP + dCDP  (mitochondria)
   Genes: NME1-NME2 or NME3 or NME4 or NME5 or NME7 or AK9 or NME6 or NME1 or NME2 Closed in the default model.

97. MAR07893, EC 2.7.4.6
   ADP + ITP => ATP + IDP  (nucleus)
   Genes: NME1-NME2 or NME1 or NME2 Closed in the default model.

98. MAR08083, EC 3.1.4.35
   cGMP + H2O => GMP + H+  (nucleus)
   Genes: PDE4A or PDE8A or PDE6C or PDE4C or PDE10A or PDE8B or PDE4D or PDE1A or PDE1B or PDE11A or PDE6A or PDE6B or IL18BP or PDE5A or PDE6H or PDE3B or PDE1C or PDE6D or PDE9A or PDE7B or PDE3A or PDE4B or PDE6G or PDE2A or PDE7A Closed in the default model.

99. MAR08085, EC 3.1.4.17
   cGMP + H2O => GMP + H+  (Golgi apparatus)
   Genes: PDE4A or PDE8A or PDE6C or PDE4C or PDE10A or PDE8B or PDE4D or PDE1A or PDE1B or PDE11A or PDE6A or PDE6B or IL18BP or PDE5A or PDE6H or PDE3B or PDE1C or PDE6D or PDE9A or PDE7B or PDE3A or PDE4B or PDE6G or PDE2A or PDE7A Closed in the default model.

100. MAR08087, EC 3.1.4.17
   cAMP + H2O => AMP + H+  (Golgi apparatus)
   Genes: PDE4A or PDE8A or PDE6C or PDE4C or PDE10A or PDE8B or PDE4D or PDE1A or PDE1B or PDE11A or PDE6A or PDE6B or IL18BP or PDE5A or PDE6H or PDE3B or PDE1C or PDE6D or PDE9A or PDE7B or PDE3A or PDE4B or PDE6G or PDE2A or PDE7A Closed in the default model.

101. MAR08443, EC 3.6.1.13
   ADP-glucose + H2O => AMP + glucose-1-phosphate + 2 H+  (cytosol)
   Genes: NUDT5 or ADPRM or NUDT9 Closed in the default model.

102. MAR08444, EC 3.6.1.13
   ADP-mannose + H2O => AMP + 2 H+ + mannose-1-phosphate  (cytosol)
   Genes: NUDT5 or ADPRM or NUDT9 Closed in the default model.

103. MAR08445
   ATP + cytidine => ADP + CMP + H+  (mitochondria)
   Genes: UCK1 or UCK2 or UCKL1

104. MAR08446, EC 3.5.4.5
   cytidine + H2O => NH3 + uridine  (nucleus)
   Genes: AICDA Closed in the default model.

105. MAR08461, EC 2.7.4.3
   dCDP + GDP => dCMP + GTP  (cytosol)
   Genes: AK5 Closed in the default model.

106. MAR08473, EC 3.5.4.4
   deoxyadenosine + H2O => deoxyinosine + NH3  (extracellular)
   Genes: ADA

107. MAR08474, EC 3.6.1.5, 3.6.1.6, 3.6.1.42
   ATP + 2 H2O => AMP + 2 H+ + 2 Pi  (extracellular)
   Genes: ENTPD2 or ENTPD1 or ENTPD3 or CANT1 or ENTPD5 or ENTPD8 or ENTPD4 or ENTPD6 Closed in the default model.

108. MAR08477
   ADP + dCMP + H+ <=> ATP + deoxycytidine  (mitochondria)
   Genes: DCK

109. MAR08482, EC 1.8.1.9
   H+ + NADPH + oxidized thioredoxin => NADP+ + thioredoxin  (mitochondria)
   Genes: TXNRD2 or TXNRD3 or TXNRD1 Closed in the default model.

110. MAR08483, EC 3.6.1.23
   dUTP + H2O => dUMP + H+ + PPi  (nucleus)
   Genes: DUT

111. MAR08485, EC 3.6.1.6
   H2O + UDP => H+ + Pi + UMP  (Golgi apparatus)
   Genes: CANT1 or ENTPD4 or ENTPD6

112. MAR08486, EC 2.4.2.1
   adenosine + Pi <=> adenine + ribose-1-phosphate  (cytosol)
   Genes: PNP

113. MAR08487, EC 3.1.3.5
   H2O + UMP => Pi + uridine  (extracellular)
   Genes: NT5C3A or NT5E

114. MAR08488, EC 3.6.1.19
   H2O + XTP => H+ + PPi + xanthosine-5-phosphate  (cytosol)
   Genes: ITPA

115. MAR08489, EC 3.6.1.19
   H2O + ITP => H+ + IMP + PPi  (cytosol)
   Genes: ITPA

116. MAR04640, EC 2.7.4.4, 2.7.4.9
   ATP + dUMP => ADP + dUDP  (mitochondria)
   Genes: DTYMK
   Evidence: PMID 13363863, 13363863

117. MAR06625, EC 2.7.1.21
   ATP + deoxyuridine => ADP + dUMP + H+  (mitochondria)
   Genes: TK2

118. MAR06626, EC 3.1.3.-
   dUMP + H2O => deoxyuridine + Pi  (mitochondria)
   Genes: NT5C or NT5M